Cyanoamino acid metabolism in Vibrio cholerae LMA3984-4
Subsystem of Path2Models BMID000000142366, a genome-scale metabolic model of Vibrio cholerae LMA3984-4. It holds 5 reactions and 6 genes.
The model assigns no subsystems; reactions are grouped by the KEGG pathway of their KEGG reaction, so a group may be only a fragment of its pathway. Arrows are two-way because the pipeline did not curate directions.

reaction | equation | compartment | EC | gene rule | PMID
MNXR2619_i: 5,10-Methylenetetrahydrofolate:glycine hydroxymethyltransferase | (6R)-5,10-methylenetetrahydrofolate + H2O + glycine ⇌ L-serine + (6S)-5,6,7,8-tetrahydrofolate | intracellular | 2.1.2.1 | VCLMA_A0803 or VCLMA_B0247 | -
MNXR41383_i: (5-Glutamyl)-peptide:amino-acid 5-glutamyltransferase | H2O + gamma-Glutamyl-beta-cyanoalanine ⇌ H(+) + 3-cyano-L-alaninate + L-glutamate | intracellular | 2.3.2.2 | VCLMA_A0165 or VCLMA_B0355 | -
MNXR59575_i: gamma-Glutamyl-beta-aminopropiononitrile amidohydrolase | H2O + gamma-glutamyl-beta-aminopropiononitrile ⇌ β-aminopropionitrile + L-glutamate | intracellular | 2.3.2.2 | VCLMA_A0165 or VCLMA_B0355 | -
MNXR842_i: L-Asparagine amidohydrolase | NH4(+) + L-aspartate(1-) ⇌ L-asparagine zwitterion + H2O | intracellular | 3.5.1.1, 3.5.1.38, 3.5.5.4 | VCLMA_A1735 or VCLMA_A0849 | -
MNXR844_i: L-aspartate:ammonia ligase (AMP-forming) | H(+) + diphosphate(3-) + AMP + L-asparagine zwitterion ⇌ NH4(+) + ATP + L-aspartate(1-) | intracellular | 6.3.1.1, 6.3.5.4 | VCLMA_A0849 or VCLMA_A1735 | -

Genes: VCLMA_A1735, VCLMA_A0849, VCLMA_A0803, VCLMA_B0247, VCLMA_A0165, VCLMA_B0355